A KEGG organism pathway
Organism: Elizabethkingia sp. JS20170427COW (Prokaryotes > Bacteria > Bacteroidota > Elizabethkingia)
The steps and any description are KEGG's general ones. This genome's genes are matched to them by orthology.

Reaction sequence 1:
Step 1: Acetyl-[acyl-carrier protein] + Malonyl-[acyl-carrier protein] => Acetoacetyl-[acp]. Acetyl-[acyl-carrier protein] + Malonyl-[acyl-carrier protein] <=> Acetoacetyl-[acp] + CO2 + Acyl-carrier protein (R04355, EC 2.3.1.179). Catalysed by 3-oxoacyl-[acyl-carrier-protein] synthase II: fabF (FGE20_06245), fabF (FGE20_08700).
Step 2: Acetoacetyl-[acp] <=> (3R)-3-Hydroxybutanoyl-[acyl-carrier protein]. (3R)-3-Hydroxybutanoyl-[acyl-carrier protein] + NADP+ <=> Acetoacetyl-[acp] + NADPH + H+ (R04533, EC 1.1.1.100). Catalysed by 3-oxoacyl-[acyl-carrier protein] reductase: fabG (FGE20_04920), FGE20_10400.
Step 3: (3R)-3-Hydroxybutanoyl-[acyl-carrier protein] <=> But-2-enoyl-[acyl-carrier protein]. (3R)-3-Hydroxybutanoyl-[acyl-carrier protein] <=> But-2-enoyl-[acyl-carrier protein] + H2O (R04428, EC 4.2.1.59). Catalysed by UDP-3-O-[3-hydroxymyristoyl] N-acetylglucosamine deacetylase / 3-hydroxyacyl-[acyl-carrier-protein] dehydratase: FGE20_00280.
Step 4: But-2-enoyl-[acyl-carrier protein] <=> Butyryl-[acp]. Butyryl-[acp] + NAD+ <=> But-2-enoyl-[acyl-carrier protein] + NADH + H+ (R04429, EC 1.3.1.9). Catalysed by enoyl-[acyl-carrier protein] reductase / trans-2-enoyl-CoA reductase (NAD+): FGE20_00720; enoyl-[acyl-carrier protein] reductase II: FGE20_01185.
Step 5: Butyryl-[acp] + Malonyl-[acyl-carrier protein] => 3-Oxohexanoyl-[acp]. Butyryl-[acp] + Malonyl-[acyl-carrier protein] <=> 3-Oxohexanoyl-[acp] + CO2 + Acyl-carrier protein (R04952, EC 2.3.1.179). Catalysed by 3-oxoacyl-[acyl-carrier-protein] synthase II: fabF.
Step 6: 3-Oxohexanoyl-[acp] <=> (3R)-3-Hydroxyhexanoyl-[acyl-carrier protein]. (3R)-3-Hydroxyhexanoyl-[acyl-carrier protein] + NADP+ <=> 3-Oxohexanoyl-[acp] + NADPH + H+ (R04953, EC 1.1.1.100). Catalysed by 3-oxoacyl-[acyl-carrier protein] reductase: fabG, FGE20_10400.
Step 7: (3R)-3-Hydroxyhexanoyl-[acyl-carrier protein] <=> trans-Hex-2-enoyl-[acp]. (3R)-3-Hydroxyhexanoyl-[acyl-carrier protein] <=> trans-Hex-2-enoyl-[acp] + H2O (R04954, EC 4.2.1.59). Catalysed by UDP-3-O-[3-hydroxymyristoyl] N-acetylglucosamine deacetylase / 3-hydroxyacyl-[acyl-carrier-protein] dehydratase: FGE20_00280.
Step 8: trans-Hex-2-enoyl-[acp] <=> Hexanoyl-[acp]. Hexanoyl-[acp] + NAD+ <=> trans-Hex-2-enoyl-[acp] + NADH + H+ (R04955, EC 1.3.1.9). Catalysed by enoyl-[acyl-carrier protein] reductase / trans-2-enoyl-CoA reductase (NAD+): FGE20_00720; enoyl-[acyl-carrier protein] reductase II: FGE20_01185.
Step 9: Hexanoyl-[acp] + Malonyl-[acyl-carrier protein] => 3-Oxooctanoyl-[acp]. Hexanoyl-[acp] + Malonyl-[acyl-carrier protein] <=> 3-Oxooctanoyl-[acp] + CO2 + Acyl-carrier protein (R04957, EC 2.3.1.179). Catalysed by 3-oxoacyl-[acyl-carrier-protein] synthase II: fabF.
Step 10: 3-Oxooctanoyl-[acp] <=> (3R)-3-Hydroxyoctanoyl-[acyl-carrier protein]. (3R)-3-Hydroxyoctanoyl-[acyl-carrier protein] + NADP+ <=> 3-Oxooctanoyl-[acp] + NADPH + H+ (R04536, EC 1.1.1.100). Catalysed by 3-oxoacyl-[acyl-carrier protein] reductase: fabG, FGE20_10400.
Step 11: (3R)-3-Hydroxyoctanoyl-[acyl-carrier protein] <=> trans-Oct-2-enoyl-[acp]. (3R)-3-Hydroxyoctanoyl-[acyl-carrier protein] <=> trans-Oct-2-enoyl-[acp] + H2O (R04537, EC 4.2.1.59). Catalysed by UDP-3-O-[3-hydroxymyristoyl] N-acetylglucosamine deacetylase / 3-hydroxyacyl-[acyl-carrier-protein] dehydratase: FGE20_00280.
Step 12: trans-Oct-2-enoyl-[acp] <=> Octanoyl-[acp]. Octanoyl-[acp] + NAD+ <=> trans-Oct-2-enoyl-[acp] + NADH + H+ (R04958, EC 1.3.1.9). Catalysed by enoyl-[acyl-carrier protein] reductase / trans-2-enoyl-CoA reductase (NAD+): FGE20_00720; enoyl-[acyl-carrier protein] reductase II: FGE20_01185.
Step 13: Octanoyl-[acp] + Malonyl-[acyl-carrier protein] => 3-Oxodecanoyl-[acp]. Octanoyl-[acp] + Malonyl-[acyl-carrier protein] <=> 3-Oxodecanoyl-[acp] + CO2 + Acyl-carrier protein (R04960, EC 2.3.1.179). Catalysed by 3-oxoacyl-[acyl-carrier-protein] synthase II: fabF.
Step 14: 3-Oxodecanoyl-[acp] <=> (3R)-3-Hydroxydecanoyl-[acyl-carrier protein]. (3R)-3-Hydroxydecanoyl-[acyl-carrier protein] + NADP+ <=> 3-Oxodecanoyl-[acp] + NADPH (R04534, EC 1.1.1.100). Catalysed by 3-oxoacyl-[acyl-carrier protein] reductase: fabG, FGE20_10400.
Step 15: (3R)-3-Hydroxydecanoyl-[acyl-carrier protein] <=> trans-Dec-2-enoyl-[acp]. (3R)-3-Hydroxydecanoyl-[acyl-carrier protein] <=> trans-Dec-2-enoyl-[acp] + H2O (R04535, EC 4.2.1.59). Catalysed by UDP-3-O-[3-hydroxymyristoyl] N-acetylglucosamine deacetylase / 3-hydroxyacyl-[acyl-carrier-protein] dehydratase: FGE20_00280.
Step 16: trans-Dec-2-enoyl-[acp] <=> Decanoyl-[acp]. Decanoyl-[acp] + NAD+ <=> trans-Dec-2-enoyl-[acp] + NADH + H+ (R04961, EC 1.3.1.9). Catalysed by enoyl-[acyl-carrier protein] reductase / trans-2-enoyl-CoA reductase (NAD+): FGE20_00720; enoyl-[acyl-carrier protein] reductase II: FGE20_01185.
Step 17: Decanoyl-[acp] + Malonyl-[acyl-carrier protein] => 3-Oxododecanoyl-[acp]. Decanoyl-[acp] + Malonyl-[acyl-carrier protein] <=> 3-Oxododecanoyl-[acp] + CO2 + Acyl-carrier protein (R04963, EC 2.3.1.179). Catalysed by 3-oxoacyl-[acyl-carrier-protein] synthase II: fabF.
Step 18: 3-Oxododecanoyl-[acp] <=> (3R)-3-Hydroxydodecanoyl-[acyl-carrier protein]. (3R)-3-Hydroxydodecanoyl-[acyl-carrier protein] + NADP+ <=> 3-Oxododecanoyl-[acp] + NADPH + H+ (R04964, EC 1.1.1.100). Catalysed by 3-oxoacyl-[acyl-carrier protein] reductase: fabG, FGE20_10400.
Step 19: (3R)-3-Hydroxydodecanoyl-[acyl-carrier protein] <=> trans-Dodec-2-enoyl-[acp]. (3R)-3-Hydroxydodecanoyl-[acyl-carrier protein] <=> trans-Dodec-2-enoyl-[acp] + H2O (R04965, EC 4.2.1.59). Catalysed by UDP-3-O-[3-hydroxymyristoyl] N-acetylglucosamine deacetylase / 3-hydroxyacyl-[acyl-carrier-protein] dehydratase: FGE20_00280.
Step 20: trans-Dodec-2-enoyl-[acp] <=> Dodecanoyl-[acyl-carrier protein]. Dodecanoyl-[acyl-carrier protein] + NAD+ <=> trans-Dodec-2-enoyl-[acp] + NADH + H+ (R04724, EC 1.3.1.9). Catalysed by enoyl-[acyl-carrier protein] reductase / trans-2-enoyl-CoA reductase (NAD+): FGE20_00720; enoyl-[acyl-carrier protein] reductase II: FGE20_01185.
Step 21: Dodecanoyl-[acyl-carrier protein] + Malonyl-[acyl-carrier protein] => 3-Oxotetradecanoyl-[acp]. Dodecanoyl-[acyl-carrier protein] + Malonyl-[acyl-carrier protein] <=> 3-Oxotetradecanoyl-[acp] + CO2 + Acyl-carrier protein (R04726, EC 2.3.1.179). Catalysed by 3-oxoacyl-[acyl-carrier-protein] synthase II: fabF.
Step 22: 3-Oxotetradecanoyl-[acp] <=> (3R)-3-Hydroxytetradecanoyl-[acyl-carrier protein]. (3R)-3-Hydroxytetradecanoyl-[acyl-carrier protein] + NADP+ <=> 3-Oxotetradecanoyl-[acp] + NADPH + H+ (R04566, EC 1.1.1.100). Catalysed by 3-oxoacyl-[acyl-carrier protein] reductase: fabG, FGE20_10400.
Step 23: (3R)-3-Hydroxytetradecanoyl-[acyl-carrier protein] <=> trans-Tetradec-2-enoyl-[acp]. (3R)-3-Hydroxytetradecanoyl-[acyl-carrier protein] <=> trans-Tetradec-2-enoyl-[acp] + H2O (R04568, EC 4.2.1.59). Catalysed by UDP-3-O-[3-hydroxymyristoyl] N-acetylglucosamine deacetylase / 3-hydroxyacyl-[acyl-carrier-protein] dehydratase: FGE20_00280.
Step 24: trans-Tetradec-2-enoyl-[acp] <=> Tetradecanoyl-[acp]. Tetradecanoyl-[acp] + NAD+ <=> trans-Tetradec-2-enoyl-[acp] + NADH + H+ (R04966, EC 1.3.1.9). Catalysed by enoyl-[acyl-carrier protein] reductase / trans-2-enoyl-CoA reductase (NAD+): FGE20_00720; enoyl-[acyl-carrier protein] reductase II: FGE20_01185.
Step 25: Tetradecanoyl-[acp] + Malonyl-[acyl-carrier protein] => 3-Oxohexadecanoyl-[acp]. Tetradecanoyl-[acp] + Malonyl-[acyl-carrier protein] <=> 3-Oxohexadecanoyl-[acp] + CO2 + Acyl-carrier protein (R04968, EC 2.3.1.179). Catalysed by 3-oxoacyl-[acyl-carrier-protein] synthase II: fabF.
Step 26: 3-Oxohexadecanoyl-[acp] <=> (3R)-3-Hydroxypalmitoyl-[acyl-carrier protein]. (3R)-3-Hydroxypalmitoyl-[acyl-carrier protein] + NADP+ <=> 3-Oxohexadecanoyl-[acp] + NADPH + H+ (R04543, EC 1.1.1.100). Catalysed by 3-oxoacyl-[acyl-carrier protein] reductase: fabG, FGE20_10400.
Step 27: (3R)-3-Hydroxypalmitoyl-[acyl-carrier protein] <=> trans-Hexadec-2-enoyl-[acp]. (3R)-3-Hydroxypalmitoyl-[acyl-carrier protein] <=> trans-Hexadec-2-enoyl-[acp] + H2O (R04544, EC 4.2.1.59). Catalysed by UDP-3-O-[3-hydroxymyristoyl] N-acetylglucosamine deacetylase / 3-hydroxyacyl-[acyl-carrier-protein] dehydratase: FGE20_00280.
Step 28: trans-Hexadec-2-enoyl-[acp] <=> Hexadecanoyl-[acp]. Hexadecanoyl-[acp] + NAD+ <=> trans-Hexadec-2-enoyl-[acp] + NADH + H+ (R04969, EC 1.3.1.9). Catalysed by enoyl-[acyl-carrier protein] reductase / trans-2-enoyl-CoA reductase (NAD+): FGE20_00720; enoyl-[acyl-carrier protein] reductase II: FGE20_01185.

Reaction sequence 2 (genes listed for only part of it):
Step 1: Acetyl-CoA <=> Malonyl-CoA. ATP + Acetyl-CoA + HCO3- <=> ADP + Orthophosphate + Malonyl-CoA (R00742, EC 6.4.1.2). Catalysed by acetyl-CoA carboxylase, biotin carboxylase subunit: accC (FGE20_06065); acetyl-CoA carboxylase carboxyl transferase subunit alpha: FGE20_06150; acetyl-CoA carboxylase carboxyl transferase subunit beta: FGE20_05200; acetyl-CoA carboxylase biotin carboxyl carrier protein: accB (FGE20_06060).
Step 2: Malonyl-CoA => Malonyl-[acyl-carrier protein]. Malonyl-CoA + Acyl-carrier protein <=> CoA + Malonyl-[acyl-carrier protein] (R01626, EC 2.3.1.39). Catalysed by [acyl-carrier-protein] S-malonyltransferase: fabD (FGE20_03985).
Step 3: From the substrate of step 1: Acetyl-CoA => Acetyl-[acyl-carrier protein]. Reaction R01624. No gene is listed for this step.
Step 4: Acetyl-[acyl-carrier protein] + Malonyl-[acyl-carrier protein] => Acetoacetyl-[acp]. Reaction R04355 (fabF), as in step 1 of reaction sequence 1.
- Alternative to steps 3-4: Acetyl-CoA + Malonyl-[acyl-carrier protein] => Acetoacetyl-[acp]. Acetyl-CoA + Malonyl-[acyl-carrier protein] <=> Acetoacetyl-[acp] + CoA + CO2 (R10707, EC 2.3.1.180). Catalysed by 3-oxoacyl-[acyl-carrier-protein] synthase III: FGE20_09765, FGE20_10350.

Further reactions:
- Hexadecanoic acid => Palmitoyl-CoA. ATP + Hexadecanoic acid + CoA <=> AMP + Palmitoyl-CoA + Diphosphate (R01280, EC 6.2.1.3). Catalysed by long-chain-fatty-acid---CoA ligase: FGE20_09995, FGE20_10820.
- Acyl-[acyl-carrier protein] + Malonyl-[acyl-carrier protein] => 3-Oxoacyl-[acyl-carrier protein]. Acyl-[acyl-carrier protein] + Malonyl-[acyl-carrier protein] <=> 3-Oxoacyl-[acyl-carrier protein] + CO2 + Acyl-carrier protein (R02768, EC 2.3.1.179). Catalysed by 3-oxoacyl-[acyl-carrier-protein] synthase II: fabF.
- 3-Oxoacyl-[acyl-carrier protein] <=> (3R)-3-Hydroxyacyl-[acyl-carrier protein]. (3R)-3-Hydroxyacyl-[acyl-carrier protein] + NADP+ <=> 3-Oxoacyl-[acyl-carrier protein] + NADPH + H+ (R02767, EC 1.1.1.100). Catalysed by 3-oxoacyl-[acyl-carrier protein] reductase: fabG, FGE20_10400.
- (3R)-3-Hydroxyacyl-[acyl-carrier protein] <=> trans-2,3-Dehydroacyl-[acyl-carrier protein]. (3R)-3-Hydroxyacyl-[acyl-carrier protein] <=> trans-2,3-Dehydroacyl-[acyl-carrier protein] + H2O (R10208, EC 4.2.1.59). Catalysed by UDP-3-O-[3-hydroxymyristoyl] N-acetylglucosamine deacetylase / 3-hydroxyacyl-[acyl-carrier-protein] dehydratase: FGE20_00280.
- trans-2,3-Dehydroacyl-[acyl-carrier protein] <=> Acyl-[acyl-carrier protein]. Acyl-[acyl-carrier protein] + NAD+ <=> trans-2,3-Dehydroacyl-[acyl-carrier protein] + NADH + H+ (R01403, EC 1.3.1.9). Catalysed by enoyl-[acyl-carrier protein] reductase / trans-2-enoyl-CoA reductase (NAD+): FGE20_00720; enoyl-[acyl-carrier protein] reductase II: FGE20_01185.
- Hexadecanoyl-[acp] + Malonyl-[acyl-carrier protein] => 3-Oxostearoyl-[acp]. Hexadecanoyl-[acp] + Malonyl-[acyl-carrier protein] <=> 3-Oxostearoyl-[acp] + Acyl-carrier protein + CO2 (R07762, EC 2.3.1.179). Catalysed by 3-oxoacyl-[acyl-carrier-protein] synthase II: fabF.
- 3-Oxostearoyl-[acp] <=> (3R)-3-Hydroxyoctadecanoyl-[acyl-carrier protein]. 3-Oxostearoyl-[acp] + NADPH + H+ <=> (3R)-3-Hydroxyoctadecanoyl-[acyl-carrier protein] + NADP+ (R07763, EC 1.1.1.100). Catalysed by 3-oxoacyl-[acyl-carrier protein] reductase: fabG, FGE20_10400.
- (2E)-Octadecenoyl-[acp] <=> Octadecanoyl-[acyl-carrier protein]. (2E)-Octadecenoyl-[acp] + NADH + H+ <=> Octadecanoyl-[acyl-carrier protein] + NAD+ (R07765, EC 1.3.1.9). Catalysed by enoyl-[acyl-carrier protein] reductase II: FGE20_01185.
- Octadecanoyl-[acyl-carrier protein] => Oleoyl-[acyl-carrier protein]. Octadecanoyl-[acyl-carrier protein] + 2 Reduced ferredoxin + Oxygen + 2 H+ <=> Oleoyl-[acyl-carrier protein] + 2 Oxidized ferredoxin + 2 H2O (R03370, EC 1.14.19.2). Catalysed by acyl-[acyl-carrier protein] desaturase: FGE20_09825.
- Hexadecanoyl-[acp] => Hexadecenoyl-[acyl-carrier protein]. Hexadecanoyl-[acp] + 2 Reduced ferredoxin + Oxygen + 2 H+ <=> Hexadecenoyl-[acyl-carrier protein] + 2 Oxidized ferredoxin + 2 H2O (R08161, EC 1.14.19.2). Catalysed by acyl-[acyl-carrier protein] desaturase: FGE20_09825.
- Long-chain fatty acid => Long-chain acyl-CoA. ATP + Long-chain fatty acid + CoA <=> AMP + Diphosphate + Long-chain acyl-CoA (R00390, EC 6.2.1.3). Catalysed by long-chain-fatty-acid---CoA ligase: FGE20_09995, FGE20_10820.

Other genes on the map:
- FGE20_06240: acyl carrier protein [K02078]

The pathway described above: Fatty acid biosynthesis - Elizabethkingia sp. JS20170427COW
KEGG pathway elt00061
Class: Metabolism > Lipid metabolism

Modules complete in this genome:
- beta-Oxidation, acyl-CoA synthesis (M00086)
- Fatty acid biosynthesis, initiation (M00082)
- Fatty acid biosynthesis, elongation (M00083)
